A KEGG organism pathway
Organism: Halomonas alkalicola (Prokaryotes > Bacteria > other Gammaproteobacteria > Halomonas)
Projected from a reference pathway through KEGG orthologs, so not all of it need apply to this organism.
Only part of this genome's gene assignments is listed here.

## Reaction sequence 1
1) alpha-D-Glucose => alpha-D-Glucose 6-phosphate. ATP + alpha-D-Glucose <=> ADP + alpha-D-Glucose 6-phosphate (R01786, EC 2.7.1.2). Catalysed by glucokinase: glk (B6N23_14025).
2) alpha-D-Glucose 6-phosphate <=> D-Fructose 6-phosphate (R13199, EC 5.3.1.9). Catalysed by glucose-6-phosphate isomerase: pgi (B6N23_13955), pgi (B6N23_14685).
3) D-Fructose 6-phosphate => D-Fructose 1,6-bisphosphate. ATP + D-Fructose 6-phosphate <=> ADP + D-Fructose 1,6-bisphosphate (R00756, EC 2.7.1.11). Catalysed by ATP-dependent phosphofructokinase / diphosphate-dependent phosphofructokinase: B6N23_16400.
4) D-Fructose 1,6-bisphosphate <=> Glycerone phosphate + D-Glyceraldehyde 3-phosphate (R01068, EC 4.1.2.13). Catalysed by fructose-bisphosphate aldolase, class II: fba (B6N23_11315).
5) Glycerone phosphate <=> D-Glyceraldehyde 3-phosphate. D-Glyceraldehyde 3-phosphate <=> Glycerone phosphate (R01015, EC 5.3.1.1). Catalysed by triosephosphate isomerase (TIM): tpiA (B6N23_04005), tpiA (B6N23_09155).
6) D-Glyceraldehyde 3-phosphate <=> 3-Phospho-D-glyceroyl phosphate. D-Glyceraldehyde 3-phosphate + Orthophosphate + NAD+ <=> 3-Phospho-D-glyceroyl phosphate + NADH + H+ (R01061, EC 1.2.1.12). Catalysed by glyceraldehyde 3-phosphate dehydrogenase (phosphorylating): gap (B6N23_03950), gap (B6N23_13970), B6N23_16615.
7) 3-Phospho-D-glyceroyl phosphate <=> 3-Phospho-D-glycerate. ATP + 3-Phospho-D-glycerate <=> ADP + 3-Phospho-D-glyceroyl phosphate (R01512, EC 2.7.2.3). Catalysed by phosphoglycerate kinase: B6N23_11320.
8) 3-Phospho-D-glycerate <=> 2-Phospho-D-glycerate. 2-Phospho-D-glycerate <=> 3-Phospho-D-glycerate (R01518, EC 5.4.2.12). Catalysed by 2,3-bisphosphoglycerate-independent phosphoglycerate mutase: B6N23_03965, B6N23_03970.
9) 2-Phospho-D-glycerate <=> Phosphoenolpyruvate. 2-Phospho-D-glycerate <=> Phosphoenolpyruvate + H2O (R00658, EC 4.2.1.11). Catalysed by enolase 1/2/3: eno (B6N23_03960), eno (B6N23_12490).
10) Phosphoenolpyruvate => Pyruvate. ATP + Pyruvate <=> ADP + Phosphoenolpyruvate (R00200, EC 2.7.1.40). Catalysed by pyruvate kinase: pyk (B6N23_03955).

## Reaction sequence 2
1) Oxaloacetate + Propanoyl-CoA <=> 2-Methylcitrate. 2-Methylcitrate + CoA <=> Propanoyl-CoA + Oxaloacetate + H2O (R00931, EC 2.3.3.5). Catalysed by 2-methylcitrate synthase: prpC (B6N23_15225).
2) 2-Methylcitrate => 2-Methyl-trans-aconitate. 2-Methylcitrate <=> 2-Methyl-trans-aconitate + H2O (R11263, EC 4.2.1.117). Catalysed by 2-methylcitrate dehydratase (2-methyl-trans-aconitate forming): acnD (B6N23_15230).
3) 2-Methyl-trans-aconitate <=> (Z)-But-2-ene-1,2,3-tricarboxylate (R11264, EC 5.3.3.-). Catalysed by 2-methylaconitate isomerase: prpF (B6N23_15235).
4) (Z)-But-2-ene-1,2,3-tricarboxylate <=> (2S,3R)-3-Hydroxybutane-1,2,3-tricarboxylate. (2S,3R)-3-Hydroxybutane-1,2,3-tricarboxylate <=> (Z)-But-2-ene-1,2,3-tricarboxylate + H2O (R04425, EC 4.2.1.99). Catalysed by aconitate hydratase 2 / 2-methylisocitrate dehydratase: acnB (B6N23_03315); aconitate hydratase A / 2-methylisocitrate dehydratase: acnA (B6N23_12145).
5) (2S,3R)-3-Hydroxybutane-1,2,3-tricarboxylate <=> Succinate. (2S,3R)-3-Hydroxybutane-1,2,3-tricarboxylate <=> Pyruvate + Succinate (R00409, EC 4.1.3.30). Catalysed by isocitrate/methylisocitrate lyase: B6N23_04960; methylisocitrate lyase: prpB (B6N23_15220).
6) Succinate <=> Fumarate. Quinone + Succinate <=> Hydroquinone + Fumarate (R02164, EC 1.3.5.1). Catalysed by succinate dehydrogenase flavoprotein subunit: sdhA (B6N23_05075); succinate dehydrogenase iron-sulfur subunit: B6N23_05070; succinate dehydrogenase cytochrome b subunit: sdhC (B6N23_05085); succinate dehydrogenase membrane anchor subunit: sdhD (B6N23_05080); succinate dehydrogenase flavoprotein subunit: frdA (B6N23_03685); succinate dehydrogenase iron-sulfur subunit: B6N23_03690; succinate dehydrogenase subunit C: B6N23_03695; succinate dehydrogenase subunit D: frdD (B6N23_03700).
7) Fumarate <=> (S)-Malate. (S)-Malate <=> Fumarate + H2O (R01082, EC 4.2.1.2). Catalysed by fumarate hydratase, class I: B6N23_00950.
8) (S)-Malate <=> Oxaloacetate. (S)-Malate + NAD+ <=> Oxaloacetate + NADH + H+ (R00342, EC 1.1.1.37). Catalysed by malate dehydrogenase: B6N23_14360.

## Reaction sequence 3
1) D-Fructose 6-phosphate + D-Glyceraldehyde 3-phosphate <=> D-Erythrose 4-phosphate + D-Xylulose 5-phosphate (R01067, EC 2.2.1.1). Catalysed by transketolase: tkt (B6N23_11345).
2) D-Erythrose 4-phosphate + D-Fructose 6-phosphate <=> Sedoheptulose 7-phosphate + D-Glyceraldehyde 3-phosphate. Sedoheptulose 7-phosphate + D-Glyceraldehyde 3-phosphate <=> D-Erythrose 4-phosphate + D-Fructose 6-phosphate (R08575, EC 2.2.1.2). Catalysed by transaldolase: tal (B6N23_16065).
3) Sedoheptulose 7-phosphate + D-Glyceraldehyde 3-phosphate <=> D-Ribose 5-phosphate + D-Xylulose 5-phosphate (R01641, EC 2.2.1.1). Catalysed by transketolase: tkt.
4) D-Xylulose 5-phosphate <=> D-Ribulose 5-phosphate. D-Ribulose 5-phosphate <=> D-Xylulose 5-phosphate (R01529, EC 5.1.3.1). Catalysed by ribulose-phosphate 3-epimerase: rpe (B6N23_15095).
5) D-Ribulose 5-phosphate <=> D-Ribose 5-phosphate. D-Ribose 5-phosphate <=> D-Ribulose 5-phosphate (R01056, EC 5.3.1.6). Catalysed by ribose 5-phosphate isomerase A: rpiA (B6N23_09750).

## Reaction sequence 4
1) Acetyl-CoA + Oxaloacetate <=> Citrate. Citrate + CoA <=> Acetyl-CoA + H2O + Oxaloacetate (R00351, EC 2.3.3.1, 2.3.3.5). Catalysed by citrate synthase: gltA (B6N23_05090); 2-methylcitrate synthase: prpC.
2) Citrate => cis-Aconitate. Citrate <=> cis-Aconitate + H2O (R01325, EC 4.2.1.3). Catalysed by aconitate hydratase: acnA; aconitate hydratase 2 / 2-methylisocitrate dehydratase: acnB.
3) cis-Aconitate => Isocitrate. Isocitrate <=> cis-Aconitate + H2O (R01900, EC 4.2.1.3). Catalysed by aconitate hydratase: acnA; aconitate hydratase 2 / 2-methylisocitrate dehydratase: acnB.
4) Isocitrate => Glyoxylate. Isocitrate <=> Succinate + Glyoxylate (R00479, EC 4.1.3.1). Catalysed by isocitrate/methylisocitrate lyase: B6N23_04960.
5) Acetyl-CoA + Glyoxylate <=> (S)-Malate. (S)-Malate + CoA <=> Acetyl-CoA + H2O + Glyoxylate (R00472, EC 2.3.3.9). Catalysed by malate synthase: B6N23_09485.
6) (S)-Malate <=> Oxaloacetate. Reaction R00342 (B6N23_14360), as in step 8 of reaction sequence 2.

## Reaction sequence 5
1) beta-D-Glucose 6-phosphate => D-Glucono-1,5-lactone 6-phosphate. beta-D-Glucose 6-phosphate + NADP+ <=> D-Glucono-1,5-lactone 6-phosphate + NADPH + H+ (R02736, EC 1.1.1.363, 1.1.1.49). Catalysed by glucose-6-phosphate 1-dehydrogenase: zwf (B6N23_13940).
2) D-Glucono-1,5-lactone 6-phosphate => 6-Phospho-D-gluconate. D-Glucono-1,5-lactone 6-phosphate + H2O <=> 6-Phospho-D-gluconate (R02035, EC 3.1.1.31). Catalysed by 6-phosphogluconolactonase: pgl (B6N23_13945).
3) 6-Phospho-D-gluconate => 2-Dehydro-3-deoxy-6-phospho-D-gluconate. 6-Phospho-D-gluconate <=> 2-Dehydro-3-deoxy-6-phospho-D-gluconate + H2O (R02036, EC 4.2.1.12). Catalysed by phosphogluconate dehydratase: edd (B6N23_14030).
4) 2-Dehydro-3-deoxy-6-phospho-D-gluconate <=> D-Glyceraldehyde 3-phosphate + Pyruvate (R05605, EC 4.1.2.14). Catalysed by 2-dehydro-3-deoxyphosphogluconate aldolase / (4S)-4-hydroxy-2-oxoglutarate aldolase: B6N23_13950.

## Reaction sequence 6
1) 3-Phospho-D-glycerate => 3-Phosphonooxypyruvate. 3-Phospho-D-glycerate + NAD+ <=> 3-Phosphonooxypyruvate + NADH + H+ (R01513, EC 1.1.1.95). Catalysed by D-3-phosphoglycerate dehydrogenase / 2-oxoglutarate reductase: serA (B6N23_09600), B6N23_13120.
2) 3-Phosphonooxypyruvate => O-Phospho-L-serine. O-Phospho-L-serine + 2-Oxoglutarate <=> 3-Phosphonooxypyruvate + L-Glutamate (R04173, EC 2.6.1.52). Catalysed by phosphoserine aminotransferase: serC (B6N23_01845).
3) O-Phospho-L-serine => L-Serine. O-Phospho-L-serine + H2O <=> L-Serine + Orthophosphate (R00582, EC 3.1.3.3). Catalysed by phosphoserine phosphatase: serB (B6N23_14705).

## Reaction sequence 7
1) Oxaloacetate + Acetyl-CoA <=> Citrate. Reaction R00351 (gltA, prpC), as in step 1 of reaction sequence 4.
2) Citrate => Isocitrate. Reaction R01325 (acnA, acnB), as in step 2 of reaction sequence 4. Then: Reaction R01900 (acnA, acnB), as in step 3 of reaction sequence 4. Alternatively: Citrate <=> Isocitrate (R01324, EC 4.2.1.3). Catalysed by aconitate hydratase: acnA; aconitate hydratase 2 / 2-methylisocitrate dehydratase: acnB.
3) Isocitrate => 2-Oxoglutarate. Isocitrate + NADP+ <=> Oxalosuccinate + NADPH + H+ (R01899, EC 1.1.1.42). Catalysed by isocitrate dehydrogenase: B6N23_04920, B6N23_06085. Then: Oxalosuccinate <=> 2-Oxoglutarate + CO2 (R00268, EC 1.1.1.42). Catalysed by isocitrate dehydrogenase: B6N23_04920, B6N23_06085. Alternatively: Isocitrate + NADP+ <=> 2-Oxoglutarate + CO2 + NADPH + H+ (R00267, EC 1.1.1.42). Catalysed by isocitrate dehydrogenase: B6N23_04920, B6N23_06085.

## Reaction sequence 8
1) Acetyl-CoA <=> Acetyl phosphate. Acetyl-CoA + Orthophosphate <=> CoA + Acetyl phosphate (R00230, EC 2.3.1.8). Catalysed by phosphate acetyltransferase: B6N23_11160; phosphate acetyltransferase: pta (B6N23_05640).
2) Acetyl phosphate <=> Acetate. ATP + Acetate <=> ADP + Acetyl phosphate (R00315, EC 2.7.2.1). Catalysed by acetate kinase: B6N23_05635, B6N23_11155.

## Reaction sequence 9 (genes listed for only part of it)
1) Glycine => L-Serine. 5,10-Methylenetetrahydrofolate + Glycine + H2O <=> Tetrahydrofolate + L-Serine (R00945, EC 2.1.2.1). Catalysed by glycine hydroxymethyltransferase: glyA (B6N23_10850), glyA (B6N23_14170).
2) L-Serine => Hydroxypyruvate. Reaction R00588.
3) Hydroxypyruvate => D-Glycerate. D-Glycerate + NAD+ <=> Hydroxypyruvate + NADH + H+ (R01388, EC 1.1.1.29). Catalysed by glycerate dehydrogenase: B6N23_00900.
4) D-Glycerate => 2-Phospho-D-glycerate. D-Glycerate + ATP <=> 2-Phospho-D-glycerate + ADP (R08572, EC 2.7.1.165). Catalysed by glycerate 2-kinase: B6N23_13610.
5) 2-Phospho-D-glycerate <=> Phosphoenolpyruvate. Reaction R00658 (eno), as in step 9 of reaction sequence 1.
6) Phosphoenolpyruvate => Oxaloacetate. Orthophosphate + Oxaloacetate <=> H2O + Phosphoenolpyruvate + CO2 (R00345, EC 4.1.1.31). Catalysed by phosphoenolpyruvate carboxylase: ppc (B6N23_03460).
7) Oxaloacetate <=> (S)-Malate. Reaction R00342 (B6N23_14360), as in step 8 of reaction sequence 2.
8) (S)-Malate => L-Malyl-CoA. Reaction R01256.
9) L-Malyl-CoA <=> Glyoxylate. Reaction R00473.
10) Glyoxylate => Glycine. Reaction R00588.

## Reaction sequence 10 (genes listed for only part of it)
1) Glycine + Lipoylprotein <=> [Protein]-S8-aminomethyldihydrolipoyllysine + CO2 (R03425, EC 1.4.4.2). Catalysed by glycine cleavage system P protein (glycine dehydrogenase): gcvP (B6N23_01080).
2) [Protein]-S8-aminomethyldihydrolipoyllysine + Tetrahydrofolate <=> Dihydrolipoylprotein + 5,10-Methylenetetrahydrofolate + Ammonia (R04125, EC 2.1.2.10). Catalysed by glycine cleavage system T protein (aminomethyltransferase): gcvT (B6N23_01065).
3) Dihydrolipoylprotein => Lipoylprotein. Reaction R03815.
4) From the substrate of step 2: Glycine + Tetrahydrofolate => Ammonia + 5,10-Methylenetetrahydrofolate. Glycine + Tetrahydrofolate + NAD+ <=> 5,10-Methylenetetrahydrofolate + Ammonia + CO2 + NADH + H+ (R01221, EC 1.4.1.27). Catalysed by glycine cleavage system P protein (glycine dehydrogenase): gcvP; glycine cleavage system T protein (aminomethyltransferase): gcvT; glycine cleavage system H protein: gcvH (B6N23_01075).

## Further reactions
  Acetyl-CoA => Malonyl-CoA. ATP + Acetyl-CoA + HCO3- <=> ADP + Orthophosphate + Malonyl-CoA (R00742, EC 6.4.1.2). Catalysed by acetyl-CoA carboxylase, biotin carboxylase subunit: accC (B6N23_16370); acetyl-CoA carboxylase carboxyl transferase subunit alpha: accA (B6N23_12280); acetyl-CoA carboxylase carboxyl transferase subunit beta: accD (B6N23_16765); acetyl-CoA carboxylase biotin carboxyl carrier protein: accB (B6N23_16375).
  3-Hydroxypropionyl-CoA => Propenoyl-CoA. 3-Hydroxypropionyl-CoA <=> Propenoyl-CoA + H2O (R03045, EC 4.2.1.17). Catalysed by 3-hydroxyacyl-CoA dehydrogenase / enoyl-CoA hydratase / 3-hydroxybutyryl-CoA epimerase / enoyl-CoA isomerase: fadB (B6N23_15355).
  Crotonoyl-CoA <=> (S)-3-Hydroxybutanoyl-CoA. (S)-3-Hydroxybutanoyl-CoA <=> Crotonoyl-CoA + H2O (R03026, EC 4.2.1.17). Catalysed by 3-hydroxyacyl-CoA dehydrogenase / enoyl-CoA hydratase / 3-hydroxybutyryl-CoA epimerase / enoyl-CoA isomerase: fadB.
  (S)-3-Hydroxybutanoyl-CoA <=> Acetoacetyl-CoA. (S)-3-Hydroxybutanoyl-CoA + NAD+ <=> Acetoacetyl-CoA + NADH + H+ (R01975, EC 1.1.1.35). Catalysed by 3-hydroxyacyl-CoA dehydrogenase / enoyl-CoA hydratase / 3-hydroxybutyryl-CoA epimerase / enoyl-CoA isomerase: fadB.
  Acetoacetyl-CoA <=> Acetyl-CoA. 2 Acetyl-CoA <=> CoA + Acetoacetyl-CoA (R00238, EC 2.3.1.9). Catalysed by acetyl-CoA C-acetyltransferase: B6N23_06095, B6N23_09100, bktB (B6N23_11005), B6N23_16120.
  Pyruvate => Phosphoenolpyruvate. ATP + Pyruvate + H2O <=> AMP + Phosphoenolpyruvate + Orthophosphate (R00199, EC 2.7.9.2). Catalysed by pyruvate, water dikinase: ppsA (B6N23_03335).
  Succinate <=> Succinyl-CoA. ATP + Succinate + CoA <=> ADP + Orthophosphate + Succinyl-CoA (R00405, EC 6.2.1.5). Catalysed by succinyl-CoA synthetase alpha subunit: sucD (B6N23_05045); succinyl-CoA synthetase beta subunit: sucC (B6N23_05050).
  Acetoacetyl-CoA <=> (R)-3-Hydroxybutanoyl-CoA. (R)-3-Hydroxybutanoyl-CoA + NADP+ <=> Acetoacetyl-CoA + NADPH + H+ (R01977, EC 1.1.1.36). Catalysed by acetoacetyl-CoA reductase: phbB (B6N23_08005).
  D-Erythrose 4-phosphate + Glycerone phosphate => Sedoheptulose 1,7-bisphosphate. Sedoheptulose 1,7-bisphosphate <=> Glycerone phosphate + D-Erythrose 4-phosphate (R01829, EC 4.1.2.13). Catalysed by fructose-bisphosphate aldolase, class II: fba.
  beta-D-Glucose 6-phosphate => D-Glucono-1,5-lactone 6-phosphate. beta-D-Glucose 6-phosphate + NAD+ <=> D-Glucono-1,5-lactone 6-phosphate + NADH + H+ (R10907, EC 1.1.1.363). Catalysed by glucose-6-phosphate 1-dehydrogenase: zwf.
  (S)-Malate <=> Pyruvate. (S)-Malate + NAD+ <=> Pyruvate + CO2 + NADH + H+ (R00214, EC 1.1.1.38). Catalysed by malate dehydrogenase (oxaloacetate-decarboxylating): B6N23_12140.
  Acetate => Acetyl-CoA. ATP + Acetate + CoA <=> AMP + Diphosphate + Acetyl-CoA (R00235, EC 6.2.1.1). Catalysed by acetyl-CoA synthetase: B6N23_16130.
  Formate + Tetrahydrofolate => 10-Formyltetrahydrofolate. Tetrahydrofolate + Formate + ATP <=> ADP + Orthophosphate + 10-Formyltetrahydrofolate (R00943, EC 6.3.4.3). Catalysed by formate--tetrahydrofolate ligase: B6N23_12955.
  10-Formyltetrahydrofolate => 5,10-Methenyltetrahydrofolate. 5,10-Methenyltetrahydrofolate + H2O <=> 10-Formyltetrahydrofolate + H+ (R01655, EC 3.5.4.9). Catalysed by methylenetetrahydrofolate dehydrogenase (NADP+) / methenyltetrahydrofolate cyclohydrolase: folD (B6N23_02435).
  5,10-Methenyltetrahydrofolate => 5,10-Methylenetetrahydrofolate. 5,10-Methylenetetrahydrofolate + NADP+ <=> 5,10-Methenyltetrahydrofolate + NADPH (R01220, EC 1.5.1.5). Catalysed by methylenetetrahydrofolate dehydrogenase (NADP+) / methenyltetrahydrofolate cyclohydrolase: folD.
  5,10-Methylenetetrahydrofolate => 5-Methyltetrahydrofolate. 5-Methyltetrahydrofolate + NAD+ <=> 5,10-Methylenetetrahydrofolate + NADH + H+ (R07168, EC 1.5.1.54). Catalysed by methylenetetrahydrofolate reductase (NADH): metF (B6N23_11365).
  3-Oxopropanoate => Acetyl-CoA. 3-Oxopropanoate + CoA + NAD+ <=> Acetyl-CoA + CO2 + NADH + H+ (R00705, EC 1.2.1.18, 1.2.1.27). Catalysed by malonate-semialdehyde dehydrogenase (acetylating) / methylmalonate-semialdehyde dehydrogenase: B6N23_06035, B6N23_08645.
  3-Oxopropanoate => Acetyl-CoA. 3-Oxopropanoate + CoA + NADP+ <=> Acetyl-CoA + CO2 + NADPH + H+ (R00706, EC 1.2.1.18). Catalysed by malonate-semialdehyde dehydrogenase (acetylating) / methylmalonate-semialdehyde dehydrogenase: B6N23_06035, B6N23_08645.
  Oxaloacetate => Phosphoenolpyruvate. ATP + Oxaloacetate <=> ADP + Phosphoenolpyruvate + CO2 (R00341, EC 4.1.1.49). Catalysed by phosphoenolpyruvate carboxykinase (ATP): B6N23_14325.
  (S)-Malate <=> Pyruvate + CO2. (S)-Malate + NADP+ <=> Pyruvate + CO2 + NADPH + H+ (R00216, EC 1.1.1.40). Catalysed by malate dehydrogenase (oxaloacetate-decarboxylating)(NADP+): B6N23_12420.
  L-Serine => O-Acetyl-L-serine. L-Serine + Acetyl-CoA <=> O-Acetyl-L-serine + CoA (R00586, EC 2.3.1.30). Catalysed by serine O-acetyltransferase: cysE (B6N23_07280).
  Pyruvate => Acetyl-CoA. Pyruvate + CoA + NAD+ <=> Acetyl-CoA + CO2 + NADH + H+ (R00209, EC 1.2.1.104). Catalysed by pyruvate dehydrogenase E1 component: aceE (B6N23_06950); pyruvate dehydrogenase E2 component (dihydrolipoyllysine-residue acetyltransferase): aceF (B6N23_06945).
  2-Oxoglutarate => Succinyl-CoA. 2-Oxoglutarate + CoA + NAD+ <=> Succinyl-CoA + CO2 + NADH + H+ (R08549, EC 1.2.1.105). Catalysed by 2-oxoglutarate dehydrogenase E1 component: B6N23_05065; 2-oxoglutarate dehydrogenase E2 component (dihydrolipoamide succinyltransferase): odhB (B6N23_05060).
  alpha-D-Glucose 6-phosphate <=> beta-D-Fructose 6-phosphate (R02740, EC 5.3.1.9). Catalysed by glucose-6-phosphate isomerase: pgi.
  L-Serine => Ammonia + Pyruvate. L-Serine <=> Pyruvate + Ammonia (R00220, EC 4.3.1.17, 4.3.1.19). Catalysed by L-serine dehydratase: B6N23_10885; threonine dehydratase: B6N23_06070.
  Ammonia => Carbamoyl phosphate. ATP + Ammonia + HCO3- <=> ADP + Carbamoyl phosphate + H2O (R00150, EC 2.7.2.2). Catalysed by carbamate kinase: arcC (B6N23_02885).
  Formate => CO2. Formate + NAD+ <=> H+ + CO2 + NADH (R00519, EC 1.17.1.9). Catalysed by formate dehydrogenase major subunit: B6N23_06385; formate dehydrogenase iron-sulfur subunit: fdh3B (B6N23_00495); formate dehydrogenase subunit gamma: B6N23_00490; formate dehydrogenase beta subunit: B6N23_06390.
  Formaldehyde => Formate. S-Formylglutathione + H2O <=> Formate + Glutathione (R00527, EC 3.1.2.12). Catalysed by S-formylglutathione hydrolase: fghA (B6N23_06405).
  Formaldehyde => Formate. S-(Hydroxymethyl)glutathione + NAD+ <=> S-Formylglutathione + NADH + H+ (R06983, EC 1.1.1.284). Catalysed by S-(hydroxymethyl)glutathione dehydrogenase / alcohol dehydrogenase: B6N23_06410.

This pathway is Carbon metabolism - Halomonas alkalicola.
KEGG pathway halw01200
Class: Pathway map

Carbon metabolism is the most basic aspect of life. This map presents an overall view of central carbon metabolism, where the number of carbons is shown for each compound denoted by a circle, excluding a cofactor (CoA, CoM, THF, or THMPT) that is replaced by an asterisk. The map contains carbon utilization pathways of glycolysis (map00010), pentose phosphate pathway (map00030), and citrate cycle (map00020), and six known carbon fixation pathways (map00710 and map00720) as well as some pathways of methane metabolism (map00680). The six carbon fixation pathways are: (1) reductive pentose phosphate cycle (Calvin cycle) in plants and cyanobacteria that perform oxygenic photosynthesis, (2) reductive citrate cycle in photosynthetic green sulfur bacteria and some chemolithoautotrophs, (3) 3-hydroxypropionate bi-cycle in photosynthetic green nonsulfur bacteria, two variants of 4-hydroxybutyrate pathways in Crenarchaeota called (4) hydroxypropionate-hydroxybutyrate cycle and (5) dicarboxylate-hydroxybutyrate cycle, and (6) reductive acetyl-CoA pathway in methanogenic bacteria.

## Modules complete in this genome
  Serine biosynthesis, glycerate-3P => serine (M00020)
  Citrate cycle, first carbon oxidation, oxaloacetate => 2-oxoglutarate (M00010)
  Glyoxylate cycle (M00012)
  Glycolysis, core module involving three-carbon compounds (M00002)
  Glycolysis (Embden-Meyerhof pathway), glucose => pyruvate (M00001)
  Pentose phosphate pathway, non-oxidative phase, fructose-6P => ribose-5P (M00007)
  Entner-Doudoroff pathway, glucose-6P => glyceraldehyde-3P + pyruvate (M00008)
  Phosphate acetyltransferase-acetate kinase pathway, acetyl-CoA => acetate (M00579)
  CAM (Crassulacean acid metabolism), dark (M00168)
  Methylcitrate cycle (M00982)
